AGORA2 Escherichia coli O157 H7 str 1044: Fatty acid biosynthesis
Organism: Escherichia coli O157 H7 str 1044
3 reactions and 2 genes.

1. 3-Hydroxy-OPC4-CoA :NAD+ Oxidoreductase (HOPC4OR)
   3-Hydroxy-OPC4-CoA + NAD+ ⇌ 3-Oxo-OPC4-CoA + H+ + NADH  (cytosol)
   Genes: ECOA_RS23875 or ECOA_RS0126160

2. 3-Hydroxy-OPC6-CoA:NAD+ Oxidoreductase (HOPC6OR)
   3-Hydroxy-OPC6-CoA + NAD+ ⇌ 3-Oxo-OPC6-CoA + H+ + NADH  (cytosol)
   Genes: ECOA_RS23875 or ECOA_RS0126160

3. 3-Hydroxy-OPC8-CoA:NAD+ Oxidoreductase (HOPC8OR)
   3-Hydroxy-OPC8-CoA + NAD+ ⇌ 3-Oxo-OPC8-CoA + H+ + NADH  (cytosol)
   Genes: ECOA_RS23875 or ECOA_RS0126160

Genes: ECOA_RS23875, ECOA_RS0126160